Biotin metabolism in Sphingomonas sp. Leaf257
Subsystem of Sphingomonas sp. Leaf257 (dtriadis/ModelSEEDpy), a genome-scale metabolic model of Sphingomonas sp. Leaf257. It holds 6 reactions and 4 genes.
The model file names no subsystems; reactions are grouped by the subsystem or pathway that their identifiers have in BiGG, VMH, KEGG or MetaCyc, so a group may be only a fragment of its pathway.

reaction | equation | compartment | EC | gene rule | PMID
Biotin:CoA ligase (AMP-forming) | ATP + BIOT → PPi + Biotinyl-5-AMP | cytosol | 6.2.1.11, 6.3.4.10, 6.3.4.11 | ASF14_RS17585 | -
Biotinyl-5'-AMP:apo-[carboxylase] ligase (AMP-forming) | Biotinyl-5-AMP + Apo-[carboxylase] ⇌ AMP + H+ + Holo-[carboxylase] | cytosol | 6.3.4.10, 6.3.4.11, 6.3.4.15 | ASF14_RS17585 | -
6-Carboxyhexanoyl-CoA:L-alanine C-carboxyhexanoyltransferase (decarboxylating) | L-Alanine + H+ + Pimeloyl-CoA → CoA + CO2 + 8-Amino-7-oxononanoate | cytosol | 2.3.1.47 | ASF14_RS14465 | -
S-Adenosyl-L-methionine:8-amino-7-oxononanoate aminotransferase | S-Adenosyl-L-methionine + 8-Amino-7-oxononanoate ⇌ 7-8-Diaminononanoate + S-Adenosyl-4-methylthio-2-oxobutanoate | cytosol | 2.6.1.62 | ASF14_RS14455 | -
7,8-Diaminononanoate:carbon-dioxide cyclo-ligase | ATP + CO2 + 7-8-Diaminononanoate → ADP + Phosphate + 3 H+ + Dethiobiotin | cytosol | 6.3.3.3 | ASF14_RS14460 | -
RXN-11484 | L-Alanine + H+ + 7-Hydroxy-7-oxoheptanoyl-[acyl-carrier protein] → CO2 + 8-Amino-7-oxononanoate + ACP | cytosol | 2.3.1.47 | ASF14_RS14465 | -

Genes: ASF14_RS17585, ASF14_RS14455, ASF14_RS14460, ASF14_RS14465